blankName (QuantitativeBiology/ai-hackathon-humangem): Vitamin B6 metabolism
Organism: Homo sapiens
11 reactions and 7 genes.

1. pyridoxal-5'-phosphate phosphohydrolase, EC 3.1.3.74
   H2O + pyridoxal-phosphate => Pi + pyridoxal  (cytosol)
   Genes: SH3BP1 or PHOSPHO2 or KLHL23 or PDXP
   Evidence: PMID 1322411, 14522954
   Rhea 20533; KEGG R00173; MetaNetX MNXR103368

2. ATP:pyridoxal 5'-phosphotransferase, EC 2.7.1.35
   ATP + pyridoxal => ADP + H+ + pyridoxal-phosphate  (cytosol)
   Genes: PDXK
   Evidence: PMID 6088736
   Rhea 10224; KEGG R00174; MetaNetX MNXR103361

3. pyridoxine:oxygen oxidoreductase (deaminating), EC 1.1.3.12, 1.4.3.5
   H2O2 + pyridoxal <=> O2 + pyridoxine  (cytosol)
   Genes: PNPO
   Evidence: PMID 6088736, 9601034
   Rhea 15036, 15033; KEGG R01711; MetaNetX MNXR103363

4. ATP:pyridoxine 5'-phosphotransferase, EC 2.7.1.35
   ATP + pyridoxine => ADP + H+ + pyridoxine-phosphate  (cytosol)
   Genes: PDXK
   Evidence: PMID 6088736
   Rhea 25108; KEGG R01909; MetaNetX MNXR103362

5. pyridoxine 5'-phosphate:oxygen oxidoreductase, EC 1.4.3.5
   O2 + pyridoxine-phosphate => H2O2 + pyridoxal-phosphate  (cytosol)
   Genes: PNPO
   Evidence: PMID 6088736, 9601034
   Rhea 15149; KEGG R00278; MetaNetX MNXR102438

6. pyridoxine-5'-phosphate phosphohydrolase, EC 3.1.3.74
   H2O + pyridoxine-phosphate => Pi + pyridoxine  (cytosol)
   Genes: PHOSPHO2 or PDXP
   Rhea 25112; KEGG R01911; MetaNetX MNXR102440

7. pyridoxal:oxygen 4-oxidoreductase, EC 1.2.3.1
   H2O + O2 + pyridoxal => 4-pyridoxate + H2O2  (cytosol)
   Genes: AOX1
   Rhea 23724; KEGG R01709; MetaNetX MNXR103360, MNXR107137

8. ATP:pyridoxal 5'-phosphotransferase, EC 2.7.1.35
   ATP + pyridoxamine => ADP + H+ + pyridoxamine-phosphate  (cytosol)
   Genes: PDXK
   Evidence: PMID 6088736
   Rhea 25104; KEGG R02493; MetaNetX MNXR103357

9. pyridoxamine-5'-phosphate:oxygen oxidoreductase (deaminating), EC 1.4.3.5
   H2O + O2 + pyridoxamine-phosphate => H+ + H2O2 + NH3 + pyridoxal-phosphate  (cytosol)
   Genes: PNPO
   Evidence: PMID 6088736, 9601034
   Rhea 15817; KEGG R00277; MetaNetX MNXR103355

10. pyridoxamine-5'-phosphate phosphohydrolase, EC 3.1.3.74
   H2O + pyridoxamine-phosphate => Pi + pyridoxamine  (cytosol)
   Genes: PHOSPHO2 or PDXP
   Rhea 25135; KEGG R02494; MetaNetX MNXR100763

11. pyridoxamine:oxygen oxidoreductase (deaminating), EC 1.4.3.5
   H2O + O2 + pyridoxamine => H+ + H2O2 + NH3 + pyridoxal  (cytosol)
   Genes: PNPO
   Evidence: PMID 6088736, 9601034
   Rhea 30775; KEGG R01710; MetaNetX MNXR103367

Genes: SH3BP1, PHOSPHO2, KLHL23, PDXP, PDXK, PNPO, AOX1